Path2Models BMID000000140251: genome-scale metabolic model of Desulfovibrio vulgaris subsp. vulgaris (strain DP4)
Generated automatically from KEGG and MetaCyc with the SuBliMinaL Toolbox for the Path2Models project (PMID 24180668). The file also holds 1501 placeholder transport steps without genes, one for each metabolite, which are not listed.

The model has 1533 reactions, 2941 metabolites and 1183 genes. Metabolites by compartment: intracellular 1454, extracellular 1454, biomass 33.
The model assigns no subsystems; reactions are grouped by the KEGG pathway of their KEGG reaction, so a group may be only a fragment of its pathway. Arrows are two-way because the pipeline did not curate directions.

Subsystems (reactions, genes):
- Reactions with no subsystem: 580, 380
- Purine metabolism: 85, 95
- Pyrimidine metabolism: 62, 65
- Porphyrin and chlorophyll metabolism: 54, 56
- Arginine and proline metabolism: 45, 51
- Fatty acid biosynthesis: 44, 14
- Glycolysis / Gluconeogenesis: 39, 81
- Pyruvate metabolism: 38, 75
- Amino sugar and nucleotide sugar metabolism: 36, 53
- Glycine, serine and threonine metabolism: 31, 45
- Methane metabolism: 29, 79
- Cysteine and methionine metabolism: 29, 30
- Phenylalanine, tyrosine and tryptophan biosynthesis: 29, 41
- Alanine, aspartate and glutamate metabolism: 27, 50
- Aminoacyl-tRNA biosynthesis: 27, 57
- Carbon fixation pathways in prokaryotes: 25, 74
- Glyoxylate and dicarboxylate metabolism: 25, 47
- Valine, leucine and isoleucine biosynthesis: 24, 27
- Citrate cycle (TCA cycle): 23, 41
- One carbon pool by folate: 22, 23
- Pantothenate and CoA biosynthesis: 22, 35
- Vitamin B6 metabolism: 22, 14
- Nicotinate and nicotinamide metabolism: 22, 18
- Nitrogen metabolism: 20, 33
- Pentose phosphate pathway: 19, 29
- Fructose and mannose metabolism: 19, 27
- Glycerophospholipid metabolism: 19, 24
- Carbon fixation in photosynthetic organisms: 18, 33
- Lysine biosynthesis: 17, 25
- Lipopolysaccharide biosynthesis: 17, 23
- Terpenoid backbone biosynthesis: 17, 17
- Folate biosynthesis: 17, 20
- Starch and sucrose metabolism: 15, 21
- Peptidoglycan biosynthesis: 15, 20
- Biotin metabolism: 15, 17
- Tyrosine metabolism: 13, 13
- Tryptophan metabolism: 13, 7
- Sulfur metabolism: 12, 16
- Histidine metabolism: 12, 20
- Riboflavin metabolism: 12, 14
- Valine, leucine and isoleucine degradation: 11, 15
- Ubiquinone and other terpenoid-quinone biosynthesis: 11, 9
- Thiamine metabolism: 11, 16
- Galactose metabolism: 10, 15
- Propanoate metabolism: 10, 11
- Butanoate metabolism: 10, 30
- Phenylalanine metabolism: 10, 18
- Selenocompound metabolism: 9, 16
- Biosynthesis of unsaturated fatty acids: 8, 11
- Streptomycin biosynthesis: 8, 15
- Glycerolipid metabolism: 8, 12
- Glutathione metabolism: 7, 5
- D-Glutamine and D-glutamate metabolism: 6, 22
- Inositol phosphate metabolism: 5, 4
- C5-Branched dibasic acid metabolism: 5, 16
- Lysine degradation: 5, 3
- Isoquinoline alkaloid biosynthesis: 5, 7
- Fatty acid degradation: 4, 8
- Taurine and hypotaurine metabolism: 4, 13
- Cyanoamino acid metabolism: 4, 9
- Betalain biosynthesis: 4, 2
- Tropane, piperidine and pyridine alkaloid biosynthesis: 4, 5
- Polyketide sugar unit biosynthesis: 4, 10
- beta-Alanine metabolism: 4, 4
- Lipoic acid metabolism: 4, 2
- Pentose and glucuronate interconversions: 3, 9
- Ascorbate and aldarate metabolism: 3, 5
- Glucosinolate biosynthesis: 3, 3
- Polycyclic aromatic hydrocarbon degradation: 3, 1
- Chloroalkane and chloroalkene degradation: 3, 7
- Benzoate degradation: 3, 2
- Retinol metabolism: 3, 4
- Styrene degradation: 3, 1
- Novobiocin biosynthesis: 2, 6
- D-Alanine metabolism: 2, 5
- Butirosin and neomycin biosynthesis: 2, 2
- Naphthalene degradation: 2, 4
- Nitrotoluene degradation: 2, 8
- Xylene degradation: 2, 2
- Dioxin degradation: 2, 2
- Aminobenzoate degradation: 2, 1
- Chlorocyclohexane and chlorobenzene degradation: 2, 1
- Indole alkaloid biosynthesis: 1, 2
- Benzoxazinoid biosynthesis: 1, 4
- Biosynthesis of vancomycin group antibiotics: 1, 3
- Tetracycline biosynthesis: 1, 1
- Aflatoxin biosynthesis: 1, 1
- Fatty acid elongation: 1, 3
- Zeatin biosynthesis: 1, 1
- N-Glycan biosynthesis: 1, 1
- Various types of N-glycan biosynthesis: 1, 1
- Biosynthesis of ansamycins: 1, 1
- Toluene degradation: 1, 2

Biomass reaction BIOMASS_REACTION: glycine + L-tyrosine zwitterion + L-aspartate(1-) + L-lysinium(1+) + L-threonine zwitterion + L-isoleucine zwitterion + L-leucine zwitterion + L-valine zwitterion + L-argininium(1+) + L-asparagine zwitterion + glutamate(1-) + L-glutamine zwitterion + L-proline + L-histidine zwitterion + L-alanine zwitterion + L-serine + L-cysteine zwitterion + L-methionine zwitterion + L-phenylalanine + L-tryptophan zwitterion + AMP + GMP(3-) + CMP + UMP(2-) + dAMP + dGMP(2-) + dCMP(2-) + dTMP + glycogen + ATP => ADP + phosphate + biomass